One subsystem of 1679444.0 (lanl/friendlyNets), a genome-scale metabolic model of Neoakkermansia glycaniphila: 10 reactions and 8 genes.
The model file names no subsystems; reactions are grouped by the subsystem or pathway that their identifiers have in BiGG, VMH, KEGG or MetaCyc, so a group may be only a fragment of its pathway.

- D-fructose-1-phosphate ⇌ D-Glyceraldehyde + Glycerone-phosphate in the cytosol. D-Fructose 1-phosphate D-glyceraldehyde-3-phosphate-lyase (EC 4.1.2.13), encoded by SEH93185.1.
- GDP-L-fucose + NADP ⇌ NADPH + H+ + GDP-4-dehydro-D-rhamnose in the cytosol. GDP-L-fucose:NADP+ 4-oxidoreductase (3,5-epimerizing) (EC 1.1.1.271), encoded by SEH79525.1.
- Sorbitol + NAD ⇌ NADH + H+ + D-Fructose in the cytosol. D-Glucitol:NAD+ 2-oxidoreductase (EC 1.1.1.124, 1.1.1.138, 1.1.1.14), encoded by SEH71752.1.
- L-Fucose ⇌ L-Fuculose in the cytosol. L-fucose aldose-ketose-isomerase (EC 5.3.1.25, 5.3.1.3), encoded by SEH75545.1.
- L-Fuculose + ATP → L-Fuculose1-phosphate + ADP + H+ in the cytosol. ATP:L-fuculose 1-phosphotransferase (EC 2.7.1.51), encoded by SEH75556.1.
- D-mannose-6-phosphate ⇌ D-Mannose1-phosphate in the cytosol. D-Mannose 6-phosphate 1,6-phosphomutase (EC 5.4.2.8), encoded by SEH87905.1.
- D-Mannose1-phosphate + GTP → PPi + GDP-mannose in the cytosol. GTP:alpha-D-mannose-1-phosphate guanylyltransferase (EC 2.7.7.13), encoded by SEH79567.1.
- GDP-mannose → GDP-4-dehydro-D-rhamnose + H2O in the cytosol. GDP-mannose 4,6-hydro-lyase (GDP-4-dehydro-6-deoxy-D-mannose-forming) (EC 4.2.1.47), encoded by SEH79513.1.
- GDP + D-Mannose1-phosphate → Phosphate + GDP-mannose in the cytosol. GDP:D-mannose-1-phosphate guanylyltransferase (EC 2.7.7.22), encoded by SEH79567.1.
- D-mannose-6-phosphate → 6-O-phosphonato-beta-D-fructofuranose in the cytosol. D-mannose-6-phosphate aldose-ketose-isomerase (EC 5.3.1.8), no gene assigned.

Genes: SEH79513.1, SEH75556.1, SEH79567.1, SEH93185.1, SEH79525.1, SEH71752.1, SEH75545.1, SEH87905.1

Subsystem: Fructose and mannose metabolism